Lysine biosynthesis in Lactobacillus iners DSM 13335
Subsystem of Lactobacillus iners DSM 13335 (Tjmoutinho/Lactobacillus), a genome-scale metabolic model of Lactobacillus iners DSM 13335. It holds 3 reactions.
The model file names no subsystems; reactions are grouped by the subsystem or pathway that their identifiers have in BiGG, VMH, KEGG or MetaCyc, so a group may be only a fragment of its pathway.

1. rxn03012 (rxn03012_c), EC 3.5.99.-
   L-2-Amino-6-oxopimelate => H2O + H+ + tetrahydrodipicolinate  (cytosol)

2. UDP-N-acetylmuramoyl-L-alanyl-D-glutamate:(L)-meso-2,6-diaminoheptanedioate gamma-ligase (ADP-forming) (rxn02011_c), EC 6.3.2.13
   ATP + meso-2,6-Diaminopimelate + UDP-N-acetylmuramoyl-L-alanyl-D-glutamate => ADP + Phosphate + H+ + UDP-N-acetylmuramoyl-L-alanyl-D-gamma-glutamyl-meso-2-6-diaminopimelate  (cytosol)

3. UDP-N-acetylmuramoyl-L-alanyl-D-glutamyl-meso-2,6-diaminoheptanedioate:D-alanyl-D-alanine ligase(ADP-forming) (rxn03164_c), EC 6.3.2.10, 6.3.2.15
   ATP + Ala-Ala + UDP-N-acetylmuramoyl-L-alanyl-D-gamma-glutamyl-meso-2-6-diaminopimelate => ADP + Phosphate + H+ + UDP-N-acetylmuramoyl-L-alanyl-D-glutamyl-6-carboxy-L-lysyl-D-alanyl- D-alanine  (cytosol)